Butirosin and neomycin biosynthesis in Listeria monocytogenes serotype 1/2a str. 10-1321
Subsystem of 1196191.3 (emmamglass/PATHGENN), a genome-scale metabolic model of Listeria monocytogenes serotype 1/2a str. 10-1321. It holds 3 reactions and 5 genes.
The model file names no subsystems; reactions are grouped by the subsystem or pathway that their identifiers have in BiGG, VMH, KEGG or MetaCyc, so a group may be only a fragment of its pathway.
The model names genes by KEGG entries, such as lmn:LM5578_2314. These are probably homologs, not this organism's own genes.

1. R08911, EC 5.1.3.-
   Butirosin B <-> Butirosin A  (cytosol)
   Genes: ag:BAE07069

2. FMNH2:NAD+ oxidoreductase, EC 1.5.1.-, 1.5.1.29, 1.5.1.39
   NAD + FMNH2 <-> NADH + FMN + H+  (cytosol)
   Genes: lmn:LM5578_2314

3. FMN reductase, EC 1.5.1.-, 1.5.1.29, 1.5.1.38
   NADPH + FMN + H+ <-> NADP + FMNH2  (cytosol)
   Genes: lmn:LM5578_2314 or lmn:LM5578_1017 or lmr:LMR479A_0316 or lmo:lmo2351

Genes: lmn:LM5578_2314, lmn:LM5578_1017, lmr:LMR479A_0316, lmo:lmo2351, ag:BAE07069